Lysine degradation in Blautia hydrogenotrophica DSM 10507
Subsystem of . (ModelSEED/MicrobiomeNotebooks), a genome-scale metabolic model of Blautia hydrogenotrophica DSM 10507. It holds 4 reactions and 4 genes.
The model file names no subsystems; reactions are grouped by the subsystem or pathway that their identifiers have in BiGG, VMH, KEGG or MetaCyc, so a group may be only a fragment of its pathway.

1. L-lysine carboxy-lyase (cadaverine-forming), EC 4.1.1.18
   L-Lysine + H+ → CO2 + Cadaverine  (cytosol)
   Genes: CIHHOC_00080

2. Butanoyl-CoA:acetoacetate CoA-transferase, EC 2.8.3.9
   Butyrate + Acetoacetyl-CoA → Butyryl-CoA + Acetoacetate  (cytosol)
   Genes: CIHHOC_13630 or CIHHOC_13635

3. Butanoyl-CoA:(acceptor) 2,3-oxidoreductase, EC 1.3.1.44, 1.3.8.1
   NADH + H+ + Crotonyl-CoA → NAD + Butyryl-CoA  (cytosol)
   Genes: CIHHOC_06840

4. 6-Amino-2-oxohexanoate cyclation
   2-Oxo-6-aminocaproate → H2O + H+ + delta1-Piperideine-2-carboxylate  (cytosol)